Cysteine and methionine metabolism in Hirschia baltica (strain ATCC 49814 / DSM 5838 / IFAM 1418)
Subsystem of Path2Models BMID000000140420, a genome-scale metabolic model of Hirschia baltica (strain ATCC 49814 / DSM 5838 / IFAM 1418). It holds 34 reactions and 35 genes.
The model assigns no subsystems; reactions are grouped by the KEGG pathway of their KEGG reaction, so a group may be only a fragment of its pathway. Arrows are two-way because the pipeline did not curate directions.

1. ATP:L-aspartate 4-phosphotransferase (MNXR861_i), EC 2.7.2.4
   ATP + L-aspartate(1-) <=> 4-phosphonato-L-aspartic acid(2-) + ADP  (intracellular)
   Genes: Hbal_0805 or MetaCyc_GHMV_816_MONOMER

2. L-Aspartate-4-semialdehyde:NADP+ oxidoreductase (phosphorylating) (MNXR832_i), EC 1.2.1.11
   H(+) + 4-phosphonato-L-aspartic acid(2-) + NADPH <=> L-aspartate 4-semialdehyde + NADP(+) + phosphate  (intracellular)
   Genes: Hbal_0263 or MetaCyc_GHMV_264_MONOMER

3. L-Homoserine:NAD+ oxidoreductase (MNXR3044_i), EC 1.1.1.3
   H(+) + NADH(2-) + L-aspartate 4-semialdehyde <=> L-homoserine zwitterion + NAD(+)  (intracellular)
   Genes: Hbal_1864

4. L-homoserine:NADP+ oxidoreductase (MNXR3045_i), EC 1.1.1.3
   H(+) + L-aspartate 4-semialdehyde + NADPH <=> L-homoserine zwitterion + NADP(+)  (intracellular)
   Genes: Hbal_1864 or MetaCyc_GHMV_1893_MONOMER

5. Succinyl-CoA:L-homoserine O-succinyltransferase (MNXR3051_i), EC 2.3.1.46
   CoA + O-succinyl-L-homoserinate(1-) <=> L-homoserine zwitterion + succinyl-CoA(5-)  (intracellular)
   Genes: Hbal_0644

6. Acetyl-CoA:L-homoserine O-acetyltransferase (MNXR3046_i), EC 2.3.1.31
   CoA + O-acetyl-L-homoserine zwitterion <=> acetyl-CoA(4-) + L-homoserine zwitterion  (intracellular)

7. acetyl-CoA:L-serine O-acetyltransferase (MNXR4808_i), EC 2.3.1.30
   CoA + O-acetyl-L-serine zwitterion <=> acetyl-CoA(4-) + L-serine  (intracellular)
   Genes: Hbal_0638 or MetaCyc_GHMV_643_MONOMER

8. L-Serine hydro-lyase (MNXR4815_i), EC 4.3.1.17
   2-aminoacrylic acid + H2O <=> L-serine  (intracellular)
   Genes: Hbal_0580

9. L-serine hydro-lyase (adding homocysteine; L-cystathionine-forming) (MNXR1363_i), EC 4.2.1.22
   H2O + L-cystathionine dizwitterion <=> homocysteine zwitterion + L-serine  (intracellular)
   Genes: MetaCyc_GHMV_348_MONOMER

10. O4-succinyl-L-homoserine:hydrogen sulfide S-(3-amino-3-carboxypropyl)transferase (MNXR32404_i), EC 2.5.1.-, 2.5.1.48, 4.2.99.9
   O-succinyl-L-homoserinate(1-) + hydrogen sulfide <=> homocysteine zwitterion + succinate(2-)  (intracellular)
   Genes: Hbal_0349

11. 5-Methyltetrahydrofolate:L-homocysteine S-methyltransferase (MNXR3495_i), EC 2.1.1.13, 2.1.1.14
   L-methionine zwitterion + (6S)-5,6,7,8-tetrahydrofolate <=> homocysteine zwitterion + 5-methyltetrahydrofolate(2-)  (intracellular)
   Genes: Hbal_0373 or Hbal_0375 or MetaCyc_GHMV_378_MONOMER

12. L-cystathionine L-homocysteine-lyase (deaminating; pyruvate-forming) (MNXR1361_i), EC 4.4.1.8
   H2O + L-cystathionine dizwitterion <=> homocysteine zwitterion + NH4(+) + pyruvate  (intracellular)
   Genes: Hbal_1339 or MetaCyc_GHMV_1356_MONOMER

13. S-Adenosyl-L-homocysteine hydrolase (MNXR578_i), EC 3.3.1.1
   S-adenosyl-L-homocysteine + H2O <=> homocysteine zwitterion + adenosine  (intracellular)
   Genes: Hbal_0192 or MetaCyc_GHMV_193_MONOMER

14. O-acetyl-L-homoserine:hydrogen sulfide S-(3-amino-3-carboxypropyl)transferase (MNXR30666_i), EC 2.5.1.49, 4.2.99.10, 4.2.99.8
   O-acetyl-L-homoserine zwitterion + hydrogen sulfide <=> homocysteine zwitterion + acetate  (intracellular)
   Genes: Hbal_0445 or MetaCyc_GHMV_449_MONOMER

15. O3-acetyl-L-serine:hydrogen-sulfide 2-amino-2-carboxyethyltransferase (MNXR30965_i), EC 2.5.1.47, 2.5.1.49, 2.5.1.65, 4.2.99.8
   acetate + L-cysteine zwitterion <=> O-acetyl-L-serine zwitterion + hydrogen sulfide  (intracellular)
   Genes: Hbal_0345 or Hbal_1341 or Hbal_2630 or MetaCyc_GHMV_348_MONOMER

16. O3-Acetyl-L-serine acetate-lyase (adding hydrogen sulfide) (MNXR1354_i), EC 2.5.1.47, 2.5.1.48
   H(+) + S-sulfo-L-cysteine + acetate <=> trioxidosulfanidosulfate(1-) + O-acetyl-L-serine zwitterion  (intracellular)
   Genes: MetaCyc_GHMV_348_MONOMER

17. 3-Mercaptopyruvate:cyanide sulfurtransferase (MNXR5885_i), EC 2.8.1.2
   pyruvate + trioxidosulfanidosulfate(1-) <=> 3-mercaptopyruvate + HSO(3)(-)  (intracellular)
   Genes: Hbal_1340

18. L-cysteine:2-oxoglutarate aminotransferase (MNXR1357_i), EC 2.6.1.1
   2-oxoglutarate + L-cysteine zwitterion <=> 3-mercaptopyruvate + glutamate(1-)  (intracellular)
   Genes: Hbal_1093 or Hbal_2660

19. L-Cysteine:2-oxoglutarate aminotransferase (MNXR30967_i), EC 2.6.1.1, 2.6.1.3
   2-oxoglutarate + L-cysteine zwitterion <=> 3-mercaptopyruvate + L-glutamate  (intracellular)
   Genes: Hbal_1093 or Hbal_2660

20. L-cysteate:2-oxoglutarate aminotransferase (MNXR31786_i), EC 2.6.1.1
   2-oxoglutarate + L-cysteate(1-) <=> 3-sulfonatopyruvate(2-) + L-glutamate  (intracellular)
   Genes: Hbal_1093 or Hbal_2660

21. 3-sulfino-L-alanine:2-oxoglutarate aminotransferase (MNXR54915_i), EC 2.6.1.-, 2.6.1.1
   2-oxoglutarate + 3-sulfino-L-alanine <=> 3-sulfinyl-pyruvate + L-glutamate  (intracellular)
   Genes: Hbal_1093 or Hbal_2660

22. O-acetyl-L-homoserine acetate-lyase (L-homocysteine forming) (MNXR14935_i), EC 2.5.1.49
   H(+) + thioredoxin + trioxidosulfanidosulfate(1-) + O-acetyl-L-homoserine zwitterion <=> homocysteine zwitterion + thioredoxin disulfide + acetate + HSO(3)(-)  (intracellular)
   Genes: Hbal_0445

23. S-Adenosyl-L-methionine:L-homocysteine S-methyltransferase (MNXR2929_i), EC 2.1.1.-, 2.1.1.10
   H(+) + S-adenosyl-L-homocysteine + L-methionine zwitterion <=> homocysteine zwitterion + S-adenosyl-L-methionine  (intracellular)
   Genes: Hbal_0373 or Hbal_0375 or MetaCyc_GHMV_376_MONOMER

24. ATP:L-methionine S-adenosyltransferase (MNXR3487_i), EC 2.5.1.6
   H2O + ATP + L-methionine zwitterion <=> diphosphate(3-) + S-adenosyl-L-methionine + phosphate  (intracellular)
   Genes: Hbal_3057 or MetaCyc_GHMV_3104_MONOMER

25. S-Adenosyl-L-methionine:DNA (cytosine-5-)-methyltransferase (MNXR59724_i), EC 2.1.1.37
   H(+) + a DNA 5-methylcytosine + S-adenosyl-L-homocysteine <=> DNA-Cytosines + S-adenosyl-L-methionine  (intracellular)
   Genes: Hbal_0935 or MetaCyc_GHMV_948_MONOMER

26. Trimethylaminoacetate:L-homosysteine S-methyltransferase (MNXR949_i), EC 2.1.1.5
   homocysteine zwitterion + betaine <=> N,N-dimethylglycine zwitterion + L-methionine zwitterion  (intracellular)
   Genes: Hbal_0373 or Hbal_0375

27. 5-Methyltetrahydropteroyltri-L-glutamate:L-homocysteine S-methyltransferase (MNXR7613_i), EC 2.1.1.14
   homocysteine zwitterion + 5-methyltetrahydropteroyltri-L-glutamate(4-) <=> tetrahydropteroyltri-L-glutamate(4-) + L-methionine zwitterion  (intracellular)
   Genes: Hbal_0373 or Hbal_0375

28. L-methionine methanethiol-lyase (deaminating;2-oxobutanoate-forming) (MNXR3491_i), EC 4.4.1.11
   H2O + L-methionine zwitterion <=> NH4(+) + 2-oxobutanoate + methanethiol  (intracellular)
   Genes: MetaCyc_GHMV_352_MONOMER

29. L-cystathionine cysteine-lyase (deaminating; 2-oxobutanoate-forming) (MNXR1358_i), EC 4.4.1.1
   H2O + L-cystathionine dizwitterion <=> NH4(+) + 2-oxobutanoate + L-cysteine zwitterion  (intracellular)
   Genes: MetaCyc_GHMV_348_MONOMER

30. L-Cysteine hydrogen-sulfide-lyase (deaminating; pyruvate-forming) (MNXR32753_i), EC 4.1.99.1, 4.4.1.1, 4.4.1.8
   H2O + L-cysteine zwitterion <=> H(+) + NH4(+) + pyruvate + hydrogen sulfide  (intracellular)
   Genes: Hbal_1339

31. L-Cystine L-Cysteine-lyase (deaminating) (MNXR1351_i), EC 4.4.1.1, 4.4.1.8
   H2O + L-cystine zwitterion <=> NH4(+) + pyruvate + 3-disulfanyl-L-alanine zwitterion  (intracellular)
   Genes: Hbal_1339

32. O-Succinyl-L-homoserine succinate-lyase (adding cysteine) (MNXR4843_i), EC 2.5.1.48, 4.2.99.9
   H(+) + succinate(2-) + L-cystathionine dizwitterion <=> L-cysteine zwitterion + O-succinyl-L-homoserinate(1-)  (intracellular)
   Genes: MetaCyc_GHMV_1356_MONOMER

33. S-methyl-5'-thioadenosine:phosphate S-methyl-5-thio-alpha-D-ribosyl-transferase (MNXR3639_i), EC 2.4.2.28
   adenine + S-methyl-5-thio-alpha-D-ribose 1-phosphate(2-) <=> 5'-S-methyl-5'-thioadenosine + phosphate  (intracellular)
   Genes: Hbal_0748 or MetaCyc_GHMV_759_MONOMER

34. 5-Methylthio-5-deoxy-D-ribose-1-phosphate ketol-isomerase (MNXR3650_i), EC 5.3.1.23
   S-methyl-5-thio-alpha-D-ribose 1-phosphate(2-) <=> S-methyl-5-thio-D-ribulose 1-phosphate(2-)  (intracellular)